One subsystem of Generated by homology with MetaCyc database (JunGeng/Microbiota-D3), a genome-scale metabolic model of Eshraghiella crossota DSM 2876: 5 reactions and 6 genes.

1. fumarase;fumarate hydratase;fumarase C;fumarase A;fumarase B, EC 4.2.1.2
   (S)-malate <=> fumarate + H2O  (system)
   Genes: NQ527_RS00040

2. isocitrate dehydrogenase;NADP-dependent isocitrate dehydrogenase;NADP+-dependent isocitrate dehydrogenase, EC 1.1.1.42
   NADP+ + D-threo-isocitrate <=> 2-oxoglutarate + CO2 + NADPH  (system)
   Genes: NQ527_RS05740

3. glutamate dehydrogenase 1 (NADP-dependent);glutamate dehydrogenase 2 (NADP-dependent);glutamate dehydrogenase (NADP-dependent);L-glutamate:NADP+ oxidoreductase (deaminating), EC 1.4.1.4
   L-glutamate + NADP+ + H2O <=> 2-oxoglutarate + ammonium + NADPH + H+  (system)
   Genes: gdhA

4. aspartate aminotransferase;aspartate transaminase, EC 2.6.1.1
   2-oxoglutarate + L-aspartate <=> L-glutamate + oxaloacetate  (system)
   Genes: NQ527_RS03240

5. citrate synthase, EC 2.3.3.16, 2.3.3.1
   acetyl-CoA + oxaloacetate + H2O => citrate + CoA + H+  (system)
   Genes: NQ527_RS02485 or WP_148357039.1

Genes: gdhA, NQ527_RS00040, NQ527_RS02485, WP_148357039.1, NQ527_RS03240, NQ527_RS05740

Subsystem: partial TCA cycle (obligate autotrophs)